A KEGG organism pathway
Organism: Marivirga harenae (Prokaryotes > Bacteria > Bacteroidota > Marivirga)
The steps and any description are KEGG's general ones. This genome's genes are matched to them by orthology.

## Reaction sequence 1
1. Palmitoyl-CoA => trans-Hexadec-2-enoyl-CoA. Palmitoyl-CoA + FAD <=> trans-Hexadec-2-enoyl-CoA + FADH2 (R01279, EC 1.3.3.6). Catalysed by acyl-CoA oxidase: Q3Y49_18395.
2. trans-Hexadec-2-enoyl-CoA <=> (S)-3-Hydroxyhexadecanoyl-CoA. (S)-3-Hydroxyhexadecanoyl-CoA <=> trans-Hexadec-2-enoyl-CoA + H2O (R04738, EC 4.2.1.17). Catalysed by enoyl-CoA hydratase: Q3Y49_11780.
3. (S)-3-Hydroxyhexadecanoyl-CoA <=> 3-Oxopalmitoyl-CoA. (S)-3-Hydroxyhexadecanoyl-CoA + NAD+ <=> 3-Oxopalmitoyl-CoA + NADH + H+ (R04737, EC 1.1.1.35). Catalysed by 3-hydroxyacyl-CoA dehydrogenase: Q3Y49_02320.
4. 3-Oxopalmitoyl-CoA <=> Tetradecanoyl-CoA + Acetyl-CoA. Tetradecanoyl-CoA + Acetyl-CoA <=> CoA + 3-Oxopalmitoyl-CoA (R03991, EC 2.3.1.16). Catalysed by acetyl-CoA acyltransferase: Q3Y49_02310.
5. Tetradecanoyl-CoA => trans-Tetradec-2-enoyl-CoA. Tetradecanoyl-CoA + FAD <=> trans-Tetradec-2-enoyl-CoA + FADH2 (R03990, EC 1.3.3.6). Catalysed by acyl-CoA oxidase: Q3Y49_18395.
6. trans-Tetradec-2-enoyl-CoA <=> (S)-3-Hydroxytetradecanoyl-CoA. (S)-3-Hydroxytetradecanoyl-CoA <=> trans-Tetradec-2-enoyl-CoA + H2O (R04740, EC 4.2.1.17). Catalysed by enoyl-CoA hydratase: Q3Y49_11780.
7. (S)-3-Hydroxytetradecanoyl-CoA <=> 3-Oxotetradecanoyl-CoA. (S)-3-Hydroxytetradecanoyl-CoA + NAD+ <=> 3-Oxotetradecanoyl-CoA + NADH (R04739, EC 1.1.1.35). Catalysed by 3-hydroxyacyl-CoA dehydrogenase: Q3Y49_02320.
8. 3-Oxotetradecanoyl-CoA <=> Lauroyl-CoA + Acetyl-CoA. Lauroyl-CoA + Acetyl-CoA <=> CoA + 3-Oxotetradecanoyl-CoA (R03858, EC 2.3.1.16). Catalysed by acetyl-CoA acyltransferase: Q3Y49_02310.
9. Lauroyl-CoA => 2-trans-Dodecenoyl-CoA. Lauroyl-CoA + FAD <=> 2-trans-Dodecenoyl-CoA + FADH2 (R03857, EC 1.3.3.6). Catalysed by acyl-CoA oxidase: Q3Y49_18395.
10. 2-trans-Dodecenoyl-CoA <=> (S)-3-Hydroxydodecanoyl-CoA. (S)-3-Hydroxydodecanoyl-CoA <=> 2-trans-Dodecenoyl-CoA + H2O (R04170, EC 4.2.1.17). Catalysed by enoyl-CoA hydratase: Q3Y49_11780.
11. (S)-3-Hydroxydodecanoyl-CoA <=> 3-Oxododecanoyl-CoA. (S)-3-Hydroxydodecanoyl-CoA + NAD+ <=> 3-Oxododecanoyl-CoA + NADH + H+ (R04741, EC 1.1.1.35). Catalysed by 3-hydroxyacyl-CoA dehydrogenase: Q3Y49_02320.
12. 3-Oxododecanoyl-CoA <=> Decanoyl-CoA + Acetyl-CoA. Decanoyl-CoA + Acetyl-CoA <=> CoA + 3-Oxododecanoyl-CoA (R04742, EC 2.3.1.16). Catalysed by acetyl-CoA acyltransferase: Q3Y49_02310.
13. Decanoyl-CoA => trans-Dec-2-enoyl-CoA. Decanoyl-CoA + FAD <=> trans-Dec-2-enoyl-CoA + FADH2 (R04754, EC 1.3.3.6). Catalysed by acyl-CoA oxidase: Q3Y49_18395.
14. trans-Dec-2-enoyl-CoA <=> (S)-Hydroxydecanoyl-CoA. (S)-Hydroxydecanoyl-CoA <=> trans-Dec-2-enoyl-CoA + H2O (R04744, EC 4.2.1.17). Catalysed by enoyl-CoA hydratase: Q3Y49_11780.
15. (S)-Hydroxydecanoyl-CoA <=> 3-Oxodecanoyl-CoA. (S)-Hydroxydecanoyl-CoA + NAD+ <=> 3-Oxodecanoyl-CoA + NADH + H+ (R04743, EC 1.1.1.35). Catalysed by 3-hydroxyacyl-CoA dehydrogenase: Q3Y49_02320.
16. 3-Oxodecanoyl-CoA <=> Octanoyl-CoA + Acetyl-CoA. Octanoyl-CoA + Acetyl-CoA <=> CoA + 3-Oxodecanoyl-CoA (R03778, EC 2.3.1.16). Catalysed by acetyl-CoA acyltransferase: Q3Y49_02310.
17. Octanoyl-CoA => trans-Oct-2-enoyl-CoA. Octanoyl-CoA + FAD <=> trans-Oct-2-enoyl-CoA + FADH2 (R03777, EC 1.3.3.6). Catalysed by acyl-CoA oxidase: Q3Y49_18395.
18. trans-Oct-2-enoyl-CoA <=> (S)-3-Hydroxyoctanoyl-CoA. (S)-3-Hydroxyoctanoyl-CoA <=> trans-Oct-2-enoyl-CoA + H2O (R04746, EC 4.2.1.17). Catalysed by enoyl-CoA hydratase: Q3Y49_11780.
19. (S)-3-Hydroxyoctanoyl-CoA <=> 3-Oxooctanoyl-CoA. (S)-3-Hydroxyoctanoyl-CoA + NAD+ <=> 3-Oxooctanoyl-CoA + NADH + H+ (R04745, EC 1.1.1.35). Catalysed by 3-hydroxyacyl-CoA dehydrogenase: Q3Y49_02320.
20. 3-Oxooctanoyl-CoA <=> Hexanoyl-CoA + Acetyl-CoA. Hexanoyl-CoA + Acetyl-CoA <=> CoA + 3-Oxooctanoyl-CoA (R04747, EC 2.3.1.16). Catalysed by acetyl-CoA acyltransferase: Q3Y49_02310.
21. Hexanoyl-CoA => trans-Hex-2-enoyl-CoA. Hexanoyl-CoA + FAD <=> trans-Hex-2-enoyl-CoA + FADH2 (R04751, EC 1.3.3.6). Catalysed by acyl-CoA oxidase: Q3Y49_18395.
22. trans-Hex-2-enoyl-CoA <=> (S)-Hydroxyhexanoyl-CoA. (S)-Hydroxyhexanoyl-CoA <=> trans-Hex-2-enoyl-CoA + H2O (R04749, EC 4.2.1.17). Catalysed by enoyl-CoA hydratase: Q3Y49_11780.
23. (S)-Hydroxyhexanoyl-CoA <=> 3-Oxohexanoyl-CoA. (S)-Hydroxyhexanoyl-CoA + NAD+ <=> 3-Oxohexanoyl-CoA + NADH + H+ (R04748, EC 1.1.1.35). Catalysed by 3-hydroxyacyl-CoA dehydrogenase: Q3Y49_02320.
24. 3-Oxohexanoyl-CoA <=> Butanoyl-CoA + Acetyl-CoA. Acetyl-CoA + Butanoyl-CoA <=> CoA + 3-Oxohexanoyl-CoA (R01177, EC 2.3.1.16, 2.3.1.9). Catalysed by acetyl-CoA C-acetyltransferase: Q3Y49_00860, Q3Y49_05105; acetyl-CoA acyltransferase: Q3Y49_02310.
25. Butanoyl-CoA <=> Crotonoyl-CoA. Butanoyl-CoA + FAD <=> FADH2 + Crotonoyl-CoA (R01175, EC 1.3.3.6). Catalysed by acyl-CoA oxidase: Q3Y49_18395.
26. Crotonoyl-CoA <=> (S)-3-Hydroxybutanoyl-CoA. (S)-3-Hydroxybutanoyl-CoA <=> Crotonoyl-CoA + H2O (R03026, EC 4.2.1.17). Catalysed by enoyl-CoA hydratase: Q3Y49_11780.
27. (S)-3-Hydroxybutanoyl-CoA <=> Acetoacetyl-CoA. (S)-3-Hydroxybutanoyl-CoA + NAD+ <=> Acetoacetyl-CoA + NADH + H+ (R01975, EC 1.1.1.35). Catalysed by 3-hydroxyacyl-CoA dehydrogenase: Q3Y49_02320.
28. Acetoacetyl-CoA <=> Acetyl-CoA. 2 Acetyl-CoA <=> CoA + Acetoacetyl-CoA (R00238, EC 2.3.1.16, 2.3.1.9). Catalysed by acetyl-CoA C-acetyltransferase: Q3Y49_00860, Q3Y49_05105; acetyl-CoA acyltransferase: Q3Y49_02310.

## Reaction sequence 2 (genes listed for only part of it)
1. Acetyl-CoA => Malonyl-CoA. ATP + Acetyl-CoA + HCO3- <=> ADP + Orthophosphate + Malonyl-CoA (R00742, EC 6.4.1.2). Catalysed by acetyl-CoA carboxylase, biotin carboxylase subunit: accC (Q3Y49_10655); acetyl-CoA carboxylase carboxyl transferase subunit alpha: Q3Y49_15010; acetyl-CoA carboxylase carboxyl transferase subunit beta: accD (Q3Y49_02355); acetyl-CoA carboxylase biotin carboxyl carrier protein: accB (Q3Y49_10650).
2. Malonyl-CoA => Malonyl-[acyl-carrier protein]. Malonyl-CoA + Acyl-carrier protein <=> CoA + Malonyl-[acyl-carrier protein] (R01626, EC 2.3.1.39). Catalysed by [acyl-carrier-protein] S-malonyltransferase: fabD (Q3Y49_01835).
3. From the substrate of step 1: Acetyl-CoA => Acetyl-[acyl-carrier protein]. Reaction R01624. No gene is listed for this step.
4. Acetyl-[acyl-carrier protein] + Malonyl-[acyl-carrier protein] => Acetoacetyl-[acp]. Reaction R04355. No gene is listed for this step.
* Alternative to steps 3-4: Acetyl-CoA + Malonyl-[acyl-carrier protein] => Acetoacetyl-[acp]. Acetyl-CoA + Malonyl-[acyl-carrier protein] <=> Acetoacetyl-[acp] + CoA + CO2 (R10707, EC 2.3.1.180). Catalysed by 3-oxoacyl-[acyl-carrier-protein] synthase III: Q3Y49_00440, Q3Y49_02365, Q3Y49_10640, Q3Y49_16125.

## Further reactions
* Acetoacetyl-[acp] => (3R)-3-Hydroxybutanoyl-[acyl-carrier protein]. (3R)-3-Hydroxybutanoyl-[acyl-carrier protein] + NADP+ <=> Acetoacetyl-[acp] + NADPH + H+ (R04533, EC 1.1.1.100). Catalysed by 3-oxoacyl-[acyl-carrier protein] reductase: fabG (Q3Y49_00435), Q3Y49_07340, fabG (Q3Y49_09625).
* (3R)-3-Hydroxybutanoyl-[acyl-carrier protein] => But-2-enoyl-[acyl-carrier protein]. (3R)-3-Hydroxybutanoyl-[acyl-carrier protein] <=> But-2-enoyl-[acyl-carrier protein] + H2O (R04428, EC 4.2.1.59). Catalysed by UDP-3-O-[3-hydroxymyristoyl] N-acetylglucosamine deacetylase / 3-hydroxyacyl-[acyl-carrier-protein] dehydratase: Q3Y49_11225.
* But-2-enoyl-[acyl-carrier protein] => Butyryl-[acp]. Butyryl-[acp] + NAD+ <=> But-2-enoyl-[acyl-carrier protein] + NADH + H+ (R04429, EC 1.3.1.9). Catalysed by enoyl-[acyl-carrier protein] reductase I: Q3Y49_14055.
* But-2-enoyl-[acyl-carrier protein] => Butyryl-[acp]. Butyryl-[acp] + NADP+ <=> But-2-enoyl-[acyl-carrier protein] + NADPH + H+ (R04430, EC 1.3.1.10). Catalysed by enoyl-[acyl-carrier protein] reductase I: Q3Y49_14055.
* 3-Oxohexanoyl-[acp] => (3R)-3-Hydroxyhexanoyl-[acyl-carrier protein]. (3R)-3-Hydroxyhexanoyl-[acyl-carrier protein] + NADP+ <=> 3-Oxohexanoyl-[acp] + NADPH + H+ (R04953, EC 1.1.1.100). Catalysed by 3-oxoacyl-[acyl-carrier protein] reductase: fabG, Q3Y49_07340.
* (3R)-3-Hydroxyhexanoyl-[acyl-carrier protein] => trans-Hex-2-enoyl-[acp]. (3R)-3-Hydroxyhexanoyl-[acyl-carrier protein] <=> trans-Hex-2-enoyl-[acp] + H2O (R04954, EC 4.2.1.59). Catalysed by UDP-3-O-[3-hydroxymyristoyl] N-acetylglucosamine deacetylase / 3-hydroxyacyl-[acyl-carrier-protein] dehydratase: Q3Y49_11225.
* trans-Hex-2-enoyl-[acp] => Hexanoyl-[acp]. Hexanoyl-[acp] + NAD+ <=> trans-Hex-2-enoyl-[acp] + NADH + H+ (R04955, EC 1.3.1.9). Catalysed by enoyl-[acyl-carrier protein] reductase I: Q3Y49_14055.
* trans-Hex-2-enoyl-[acp] => Hexanoyl-[acp]. Hexanoyl-[acp] + NADP+ <=> trans-Hex-2-enoyl-[acp] + NADPH + H+ (R04956, EC 1.3.1.10). Catalysed by enoyl-[acyl-carrier protein] reductase I: Q3Y49_14055.
* 3-Oxooctanoyl-[acp] => (3R)-3-Hydroxyoctanoyl-[acyl-carrier protein]. (3R)-3-Hydroxyoctanoyl-[acyl-carrier protein] + NADP+ <=> 3-Oxooctanoyl-[acp] + NADPH + H+ (R04536, EC 1.1.1.100). Catalysed by 3-oxoacyl-[acyl-carrier protein] reductase: fabG, Q3Y49_07340.
* (3R)-3-Hydroxyoctanoyl-[acyl-carrier protein] => trans-Oct-2-enoyl-[acp]. (3R)-3-Hydroxyoctanoyl-[acyl-carrier protein] <=> trans-Oct-2-enoyl-[acp] + H2O (R04537, EC 4.2.1.59). Catalysed by UDP-3-O-[3-hydroxymyristoyl] N-acetylglucosamine deacetylase / 3-hydroxyacyl-[acyl-carrier-protein] dehydratase: Q3Y49_11225.
* trans-Oct-2-enoyl-[acp] => Octanoyl-[acp]. Octanoyl-[acp] + NAD+ <=> trans-Oct-2-enoyl-[acp] + NADH + H+ (R04958, EC 1.3.1.9). Catalysed by enoyl-[acyl-carrier protein] reductase I: Q3Y49_14055.
* trans-Oct-2-enoyl-[acp] => Octanoyl-[acp]. Octanoyl-[acp] + NADP+ <=> trans-Oct-2-enoyl-[acp] + NADPH + H+ (R04959, EC 1.3.1.10). Catalysed by enoyl-[acyl-carrier protein] reductase I: Q3Y49_14055.
* 3-Oxodecanoyl-[acp] => (3R)-3-Hydroxydecanoyl-[acyl-carrier protein]. (3R)-3-Hydroxydecanoyl-[acyl-carrier protein] + NADP+ <=> 3-Oxodecanoyl-[acp] + NADPH (R04534, EC 1.1.1.100). Catalysed by 3-oxoacyl-[acyl-carrier protein] reductase: fabG, Q3Y49_07340.
* (3R)-3-Hydroxydecanoyl-[acyl-carrier protein] => trans-Dec-2-enoyl-[acp]. (3R)-3-Hydroxydecanoyl-[acyl-carrier protein] <=> trans-Dec-2-enoyl-[acp] + H2O (R04535, EC 4.2.1.59). Catalysed by UDP-3-O-[3-hydroxymyristoyl] N-acetylglucosamine deacetylase / 3-hydroxyacyl-[acyl-carrier-protein] dehydratase: Q3Y49_11225.
* trans-Dec-2-enoyl-[acp] => Decanoyl-[acp]. Decanoyl-[acp] + NAD+ <=> trans-Dec-2-enoyl-[acp] + NADH + H+ (R04961, EC 1.3.1.9). Catalysed by enoyl-[acyl-carrier protein] reductase I: Q3Y49_14055.
* trans-Dec-2-enoyl-[acp] => Decanoyl-[acp]. Decanoyl-[acp] + NADP+ <=> trans-Dec-2-enoyl-[acp] + NADPH + H+ (R04962, EC 1.3.1.10). Catalysed by enoyl-[acyl-carrier protein] reductase I: Q3Y49_14055.
* 3-Oxododecanoyl-[acp] => (3R)-3-Hydroxydodecanoyl-[acyl-carrier protein]. (3R)-3-Hydroxydodecanoyl-[acyl-carrier protein] + NADP+ <=> 3-Oxododecanoyl-[acp] + NADPH + H+ (R04964, EC 1.1.1.100). Catalysed by 3-oxoacyl-[acyl-carrier protein] reductase: fabG, Q3Y49_07340.
* (3R)-3-Hydroxydodecanoyl-[acyl-carrier protein] => trans-Dodec-2-enoyl-[acp]. (3R)-3-Hydroxydodecanoyl-[acyl-carrier protein] <=> trans-Dodec-2-enoyl-[acp] + H2O (R04965, EC 4.2.1.59). Catalysed by UDP-3-O-[3-hydroxymyristoyl] N-acetylglucosamine deacetylase / 3-hydroxyacyl-[acyl-carrier-protein] dehydratase: Q3Y49_11225.
* trans-Dodec-2-enoyl-[acp] => Dodecanoyl-[acyl-carrier protein]. Dodecanoyl-[acyl-carrier protein] + NAD+ <=> trans-Dodec-2-enoyl-[acp] + NADH + H+ (R04724, EC 1.3.1.9). Catalysed by enoyl-[acyl-carrier protein] reductase I: Q3Y49_14055.
* trans-Dodec-2-enoyl-[acp] => Dodecanoyl-[acyl-carrier protein]. Dodecanoyl-[acyl-carrier protein] + NADP+ <=> trans-Dodec-2-enoyl-[acp] + NADPH + H+ (R04725, EC 1.3.1.10). Catalysed by enoyl-[acyl-carrier protein] reductase I: Q3Y49_14055.
* 3-Oxotetradecanoyl-[acp] => (3R)-3-Hydroxytetradecanoyl-[acyl-carrier protein]. (3R)-3-Hydroxytetradecanoyl-[acyl-carrier protein] + NADP+ <=> 3-Oxotetradecanoyl-[acp] + NADPH + H+ (R04566, EC 1.1.1.100). Catalysed by 3-oxoacyl-[acyl-carrier protein] reductase: fabG, Q3Y49_07340.
* (3R)-3-Hydroxytetradecanoyl-[acyl-carrier protein] => trans-Tetradec-2-enoyl-[acp]. (3R)-3-Hydroxytetradecanoyl-[acyl-carrier protein] <=> trans-Tetradec-2-enoyl-[acp] + H2O (R04568, EC 4.2.1.59). Catalysed by UDP-3-O-[3-hydroxymyristoyl] N-acetylglucosamine deacetylase / 3-hydroxyacyl-[acyl-carrier-protein] dehydratase: Q3Y49_11225.
* trans-Tetradec-2-enoyl-[acp] => Tetradecanoyl-[acp]. Tetradecanoyl-[acp] + NAD+ <=> trans-Tetradec-2-enoyl-[acp] + NADH + H+ (R04966, EC 1.3.1.9). Catalysed by enoyl-[acyl-carrier protein] reductase I: Q3Y49_14055.
* trans-Tetradec-2-enoyl-[acp] => Tetradecanoyl-[acp]. Tetradecanoyl-[acp] + NADP+ <=> trans-Tetradec-2-enoyl-[acp] + NADPH + H+ (R04967, EC 1.3.1.10). Catalysed by enoyl-[acyl-carrier protein] reductase I: Q3Y49_14055.
* 3-Oxohexadecanoyl-[acp] => (3R)-3-Hydroxypalmitoyl-[acyl-carrier protein]. (3R)-3-Hydroxypalmitoyl-[acyl-carrier protein] + NADP+ <=> 3-Oxohexadecanoyl-[acp] + NADPH + H+ (R04543, EC 1.1.1.100). Catalysed by 3-oxoacyl-[acyl-carrier protein] reductase: fabG, Q3Y49_07340.
* (3R)-3-Hydroxypalmitoyl-[acyl-carrier protein] => trans-Hexadec-2-enoyl-[acp]. (3R)-3-Hydroxypalmitoyl-[acyl-carrier protein] <=> trans-Hexadec-2-enoyl-[acp] + H2O (R04544, EC 4.2.1.59). Catalysed by UDP-3-O-[3-hydroxymyristoyl] N-acetylglucosamine deacetylase / 3-hydroxyacyl-[acyl-carrier-protein] dehydratase: Q3Y49_11225.
* trans-Hexadec-2-enoyl-[acp] => Hexadecanoyl-[acp]. Hexadecanoyl-[acp] + NAD+ <=> trans-Hexadec-2-enoyl-[acp] + NADH + H+ (R04969, EC 1.3.1.9). Catalysed by enoyl-[acyl-carrier protein] reductase I: Q3Y49_14055.
* trans-Hexadec-2-enoyl-[acp] => Hexadecanoyl-[acp]. Hexadecanoyl-[acp] + NADP+ <=> trans-Hexadec-2-enoyl-[acp] + NADPH + H+ (R04970, EC 1.3.1.10). Catalysed by enoyl-[acyl-carrier protein] reductase I: Q3Y49_14055.
* (6Z,9Z,12Z,15Z,18Z,21Z)-Tetracosahexaenoyl-CoA => (2E,6Z,9Z,12Z,15Z,18Z,21Z)-Tetracosaheptaenoyl-CoA. (6Z,9Z,12Z,15Z,18Z,21Z)-Tetracosahexaenoyl-CoA + Oxygen <=> (2E,6Z,9Z,12Z,15Z,18Z,21Z)-Tetracosaheptaenoyl-CoA + Hydrogen peroxide (R07934, EC 1.3.3.6). Catalysed by acyl-CoA oxidase: Q3Y49_18395.
* (6Z,9Z,12Z,15Z,18Z)-Tetracosapentaenoyl-CoA => (2E,6Z,9Z,12Z,15Z,18Z)-Tetracosahexaenoyl-CoA. (6Z,9Z,12Z,15Z,18Z)-Tetracosapentaenoyl-CoA + Oxygen <=> (2E,6Z,9Z,12Z,15Z,18Z)-Tetracosahexaenoyl-CoA + Hydrogen peroxide (R07950, EC 1.3.3.6). Catalysed by acyl-CoA oxidase: Q3Y49_18395.
* Hexadecanoic acid => Palmitoyl-CoA. ATP + Hexadecanoic acid + CoA <=> AMP + Palmitoyl-CoA + Diphosphate (R01280, EC 6.2.1.3). Catalysed by long-chain-fatty-acid---CoA ligase: Q3Y49_06330, Q3Y49_12675.
* 3-Oxostearoyl-[acp] => (3R)-3-Hydroxyoctadecanoyl-[acyl-carrier protein]. 3-Oxostearoyl-[acp] + NADPH + H+ <=> (3R)-3-Hydroxyoctadecanoyl-[acyl-carrier protein] + NADP+ (R07763, EC 1.1.1.100). Catalysed by 3-oxoacyl-[acyl-carrier protein] reductase: fabG, Q3Y49_07340.
* (2E)-Octadecenoyl-[acp] => Octadecanoyl-[acyl-carrier protein]. (2E)-Octadecenoyl-[acp] + NADH + H+ <=> Octadecanoyl-[acyl-carrier protein] + NAD+ (R07765, EC 1.3.1.9). Catalysed by enoyl-[acyl-carrier protein] reductase I: Q3Y49_14055.
* Links Stearoyl-CoA and Oleoyl-CoA. Stearoyl-CoA + 2 Ferrocytochrome b5 + Oxygen + 2 H+ <=> Oleoyl-CoA + 2 Ferricytochrome b5 + 2 H2O (R02222, EC 1.14.19.1). Catalysed by stearoyl-CoA desaturase (Delta-9 desaturase): Q3Y49_05225, Q3Y49_06110.

Name of this pathway: Fatty acid metabolism - Marivirga harenae
KEGG pathway mhaa01212
Class: Pathway map

## Modules complete in this genome
* beta-Oxidation, acyl-CoA synthesis (M00086)
* Fatty acid biosynthesis, initiation (M00082)
* beta-Oxidation (M00087)
